AGORA2 Staphylococcus aureus subsp aureus ATCC 51811: Nucleotide interconversion
Organism: Staphylococcus aureus subsp aureus ATCC 51811
67 reactions and 28 genes.

reaction | equation | compartment | EC | gene rule | PMID
23PDE2: 2,3-Cyclic UMP 3-nucleotidohydrolase | 2,3-cyclic UMP(1-) + H2O → 3-UMP(2-) + H+ | cytosol | 3.1.4.16 | HMPREF0782_RS12070 or HMPREF0782_RS08470 | -
23PDE4: 2,3-Cyclic CMP 3-nucleotidohydrolase | 2,3-Cyclic CMP + H2O → 3-cmp + H+ | cytosol | 3.1.4.16 | HMPREF0782_RS08470 or HMPREF0782_RS12070 | -
23PDE7: 2,3-Cyclic AMP 3-nucleotidohydrolase | 2,3-Cyclic AMP + H2O → 3-AMP(2-) + H+ | cytosol | 3.1.4.16 | HMPREF0782_RS08470 or HMPREF0782_RS12070 | -
23PDE9: 2,3-Cyclic GMP 3-nucleotidohydrolase | 2,3-Cyclic GMP + H2O → 3-GMP + H+ | cytosol | 3.1.4.16 | HMPREF0782_RS12070 or HMPREF0782_RS08470 | -
ADK1: Adenylate Kinase | AMP + ATP ⇌ 2 ADP | cytosol | 2.7.4.3 | 762962.3.2289_17.peg | -
ADK2: adenylate kinase (Inorganic triphosphate) | AMP + triphosphate(5-) ⇌ ADP + Diphosphate | cytosol | 2.7.4.3 | HMPREF0782_RS14935 | -
ADK3: Adentylate Kinase (GTP) | AMP + GTP ⇌ ADP + GDP | cytosol | 2.7.4.10, 2.7.4.4 | 762962.3.2289_17.peg | -
ADNCYC: Adenylate Cyclase | ATP → 3,5-cyclic AMP(1-) + Diphosphate | cytosol | 4.6.1.1 | HMPREF0782_RS08565 or HMPREF0782_RS08565 | -
ADPRDP: ADPribose Diphosphatase | ADPribose + H2O → AMP + 2 H+ + alpha-D-Ribose 5-phosphate | cytosol | 3.6.1.13 | HMPREF0782_RS05845 | -
BPNT: 3, 5-Bisphosphate Nucleotidase | H2O + adenosine 3,5-bismonophosphate(4-) → AMP + phosphate | cytosol | 3.1.3.7, 3.1.3.97 | - | -
CYTDK1: ATPcytidine 5-Phosphotransferase | ATP + Cytidine → ADP + CMP + H+ | cytosol | 2.7.1.213, 2.7.1.48 | HMPREF0782_RS05315 | -
CYTDK2: cytidine kinase (GTP) | Cytidine + GTP → CMP + GDP + H+ | cytosol | 2.7.1.213, 2.7.1.48 | HMPREF0782_RS05315 | -
CYTK1: Cytidylate Kinase (CMP) | ATP + CMP ⇌ ADP + CDP | cytosol | 2.7.4.14, 2.7.4.25 | HMPREF0782_RS06235 | -
ADK5: adenylate kinase (CTP) | AMP + CTP ⇌ ADP + CDP | cytosol | - | 762962.3.2289_17.peg | -
NDPK3: Nucleoside-Diphosphate Kinase (ATP:CDP) | ATP + CDP ⇌ ADP + CTP | cytosol | 2.7.4.6 | HMPREF0782_RS06275 | -
RNTR3: ribonucleoside-triphosphate reductase (CTP) | CTP + Reduced thioredoxin → dCTP + H2O + Oxidized thioredoxin | cytosol | 1.17.4.2 | HMPREF0782_RS13000 | -
ADK8: adenylate kinase (dCTP) | AMP + dCTP ⇌ ADP + dCDP | cytosol | - | 762962.3.2289_17.peg | -
CYTK2: Cytidylate Kinase (dCMP) | ATP + dCMP ⇌ ADP + dCDP | cytosol | 2.7.4.13, 2.7.4.14, 2.7.4.25 | HMPREF0782_RS06235 | -
NDPK7: Nucleoside-Diphosphate Kinase (ATP:dCDP) | ATP + dCDP ⇌ ADP + dCTP | cytosol | 2.7.4.6 | HMPREF0782_RS06275 | -
RNDR3: Ribonucleoside-Diphosphate Reductase (CDP) | CDP + Reduced thioredoxin → dCDP + H2O + Oxidized thioredoxin | cytosol | 1.17.4.1 | HMPREF0782_RS09435 and HMPREF0782_RS09440 and HMPREF0782_RS09445 | -
DURIK1: Deoxyuridine Kinase (ATP:Deoxyuridine) | ATP + Deoxyuridine → ADP + dUMP + H+ | cytosol | 2.7.1.145, 2.7.1.21 | HMPREF0782_RS15440 | -
TMDS: Thymidylate Synthase | dUMP + 5,10-Methylenetetrahydrofolate → 7,8-Dihydrofolate + dTMP | cytosol | 2.1.1.45 | 762962.3.620_20.peg | -
DTMPK: DTMP Kinase | ATP + dTMP → ADP + dTDP | cytosol | 2.7.4.12, 2.7.4.13, 2.7.4.9 | HMPREF0782_RS16840 | -
ADK10: adenylate kinase (dTTP) | AMP + dTTP ⇌ ADP + dTDP | cytosol | - | 762962.3.2289_17.peg | -
NDPK4: Nucleoside-Diphosphate Kinase (ATP:dTDP) | ATP + dTDP ⇌ ADP + dTTP | cytosol | 2.7.4.6 | HMPREF0782_RS06275 | -
DURIPP: Deoxyuridine Phosphorylase | Deoxyuridine + phosphate ⇌ 2-Deoxy-D-ribose 1-phosphate + uracil | cytosol | 2.4.2.1, 2.4.2.2, 2.4.2.3, 2.4.2.4 | HMPREF0782_RS15345 | -
INSH: Inosine hydrolase | H2O + Inosine → Hypoxanthine + D-ribose | cytosol | 3.2.2.8 | HMPREF0782_RS11580 | -
NDPK1: Nucleoside-Diphosphate Kinase (ATP:GDP) | ATP + GDP ⇌ ADP + GTP | cytosol | 2.7.4.6 | HMPREF0782_RS06275 | -
NDPK2: Nucleoside-Diphosphate Kinase (ATP:UDP) | ATP + UDP ⇌ ADP + UTP | cytosol | 2.7.4.6 | 762962.3.574_16.peg | -
CTPS1: CTP Synthase (NH3) | ATP + Ammonium + UTP → ADP + CTP + 2 H+ + phosphate | cytosol | 6.3.4.2 | HMPREF0782_RS15400 | -
CYTDK4: UTPcytidine 5-phosphotransferase | Cytidine + UTP → CMP + H+ + UDP | cytosol | 2.7.1.48 | HMPREF0782_RS05315 | -
RNTR4: ribonucleoside-triphosphate reductase (UTP) | Reduced thioredoxin + UTP → dUTP + H2O + Oxidized thioredoxin | cytosol | 1.17.4.2 | HMPREF0782_RS13000 | -
ADK11: adenylate kinase (dUTP) | AMP + dUTP ⇌ ADP + dUDP | cytosol | - | 762962.3.2289_17.peg | -
NDPK6: Nucleoside-Diphosphate Kinase (ATP:dUDP) | ATP + dUDP ⇌ ADP + dUTP | cytosol | 2.7.4.6 | HMPREF0782_RS06275 | -
UTPATPT: Uridine triphosphate:AMP phosphotransferase | AMP + UTP ⇌ ADP + UDP | cytosol | 2.7.4.10 | 762962.3.2289_17.peg | -
NTD7: 5-Nucleotidase (AMP) | AMP + H2O → Adenosine + phosphate | cytosol | 3.1.3.5 | HMPREF0782_RS12420 | -
PUNP1: Purine-Nucleoside Phosphorylase (Adenosine) | Adenosine + phosphate ⇌ Adenine + alpha-D-Ribose 1-phosphate | cytosol | 2.4.2.1 | HMPREF0782_RS15345 | -
PUNP7: Purine-Nucleoside Phosphorylase (Xanthosine) | phosphate + xanthosine ⇌ alpha-D-Ribose 1-phosphate + Xanthine | cytosol | 2.4.2.-, 2.4.2.1 | HMPREF0782_RS15345 | -
RNDR1: Ribonucleoside-Diphosphate Reductase (ADP) | ADP + Reduced thioredoxin → dADP + H2O + Oxidized thioredoxin | cytosol | 1.17.4.1 | HMPREF0782_RS09435 and HMPREF0782_RS09440 and HMPREF0782_RS09445 | -
ADK7: adenylate kinase (dATP) | AMP + dATP ⇌ ADP + dADP | cytosol | - | 762962.3.2289_17.peg | -
GK2: guanylate kinase (GMPdATP) | dATP + GMP ⇌ dADP + GDP | cytosol | 2.7.4.8 | HMPREF0782_RS07550 | -
NDPK8: Nucleoside-Diphosphate Kinase (ATP:dADP) | ATP + dADP ⇌ ADP + dATP | cytosol | 2.7.4.6 | HMPREF0782_RS06275 | -
r0345: ATP:AMP Phosphotransferase Ec:2.7.4.11 | ATP + dAMP(2-) ⇌ ADP + dADP | cytosol | 2.7.4.11 | HMPREF0782_RS14935 | -
RNDR2: Ribonucleoside-Diphosphate Reductase (GDP) | GDP + Reduced thioredoxin → dGDP + H2O + Oxidized thioredoxin | cytosol | 1.17.4.1 | HMPREF0782_RS09435 and HMPREF0782_RS09440 and HMPREF0782_RS09445 | -
ADK9: adenylate kinase (dGTP) | AMP + dGTP ⇌ ADP + dGDP | cytosol | - | 762962.3.2289_17.peg | -
DGK1: Deoxyguanylate Kinase (dGMP:ATP) | ATP + dGMP ⇌ ADP + dGDP | cytosol | 2.7.4.12, 2.7.4.13, 2.7.4.8 | HMPREF0782_RS07550 | -
NDPK5: Nucleoside-Diphosphate Kinase (ATP:dGDP) | ATP + dGDP ⇌ ADP + dGTP | cytosol | 2.7.4.6 | HMPREF0782_RS06275 | -
RNDR4: Ribonucleoside-Diphosphate Reductase (UDP) | Reduced thioredoxin + UDP → dUDP + H2O + Oxidized thioredoxin | cytosol | 1.17.4.1 | HMPREF0782_RS09445 and HMPREF0782_RS09440 and HMPREF0782_RS09435 | -
RNTR1: ribonucleoside-triphosphate reductase (ATP) | ATP + Reduced thioredoxin → dATP + H2O + Oxidized thioredoxin | cytosol | 1.17.4.2 | HMPREF0782_RS13000 | -
RNTR2: ribonucleoside-triphosphate reductase (GTP) | GTP + Reduced thioredoxin → dGTP + H2O + Oxidized thioredoxin | cytosol | 1.17.4.2 | HMPREF0782_RS13000 | -
TMDK1: Thymidine Kinase (ATP:Thymidine) | ATP + Thymidine → ADP + dTMP + H+ | cytosol | 2.7.1.145, 2.7.1.21 | HMPREF0782_RS15440 | -
URIDK1: uridylate kinase (UMP) | ATP + UMP → ADP + UDP | cytosol | 2.7.4.22 | - | -
ADSS: Adenylosuccinate Synthase | L-aspartate + GTP + IMP → N6-(1,2-Dicarboxyethyl)-AMP + GDP + 2 H+ + phosphate | cytosol | 6.3.4.4 | 762962.3.1774.peg | -
CYTDK3: ITPcytidine 5-phosphotransferase | Cytidine + ITP(3-) → CMP + H+ + IDP(3-) | cytosol | 2.7.4.14 | HMPREF0782_RS06235 | -
NDPK9: Nucleoside-Diphosphate Kinase (ATP:IDP) | ATP + IDP(3-) ⇌ ADP + ITP(3-) | cytosol | 2.7.4.6 | HMPREF0782_RS06275 | -
DADNK: Deoxyadenosine Kinase | ATP + 2-deoxyadenosine → ADP + dAMP(2-) + H+ | cytosol | 2.7.1.145, 2.7.1.74, 2.7.1.76 | (HMPREF0782_RS10320 or HMPREF0782_RS10315) and (HMPREF0782_RS10315 or HMPREF0782_RS10320) | -
NTD6: 5-Nucleotidase (dAMP) | dAMP(2-) + H2O → 2-deoxyadenosine + phosphate | cytosol | 3.1.3.5, 3.1.3.89 | HMPREF0782_RS12420 | -
GK1: Guanylate Kinase (GMP:ATP) | ATP + GMP ⇌ ADP + GDP | cytosol | 2.7.4.8 | HMPREF0782_RS07550 | -
GMPR: GMP Reductase | GMP + 2 H+ + NADPH → IMP + NADP+ + Ammonium | cytosol | 1.7.1.7 | 762962.3.711.peg | -
IMPD: IMP Dehydrogenase | H2O + IMP + NAD+ → H+ + NADH + Xanthosine 5-phosphate | cytosol | 1.1.1.205 | 762962.3.1426_19.peg | -
GMPS2: GMP Synthase | ATP + L-glutamine + H2O + Xanthosine 5-phosphate → AMP + L-glutamate + GMP + 2 H+ + Diphosphate | cytosol | 6.3.5.2 | 762962.3.1427_17.peg | -
NTD9: 5-Nucleotidase (GMP) | GMP + H2O → Guanosine + phosphate | cytosol | 3.1.3.5 | HMPREF0782_RS12420 | -
GNNUC: Guanosine ribohydrolase | Guanosine + H2O → Guanine + D-ribose | cytosol | 3.2.2.1 | HMPREF0782_RS11580 | -
NTD10: 5-Nucleotidase (XMP) | H2O + Xanthosine 5-phosphate → phosphate + xanthosine | cytosol | 3.1.3.5 | HMPREF0782_RS12420 | -
XTSNH: Xanthosine hydrolase | H2O + xanthosine → D-ribose + Xanthine | cytosol | 3.2.2.8 | HMPREF0782_RS11580 | -
NTD8: 5-Nucleotidase (dGMP) | dGMP + H2O → Deoxyguanosine + phosphate | cytosol | 3.1.3.5, 3.1.3.89 | HMPREF0782_RS12420 | -
r0456: ATP:Deoxyguanosine 5-Phosphotransferase | ATP + Deoxyguanosine → ADP + dGMP + H+ | cytosol | 2.7.1.113 | (HMPREF0782_RS10320 or HMPREF0782_RS10315) and (HMPREF0782_RS10320 or HMPREF0782_RS10315) | -

Genes: HMPREF0782_RS12070, HMPREF0782_RS08470, 762962.3.2289_17.peg, HMPREF0782_RS14935, HMPREF0782_RS08565, HMPREF0782_RS05845, 762962.3.1774.peg, HMPREF0782_RS15400, HMPREF0782_RS05315, HMPREF0782_RS06235, HMPREF0782_RS10320, HMPREF0782_RS10315, HMPREF0782_RS07550, HMPREF0782_RS16840, HMPREF0782_RS15440, HMPREF0782_RS15345, 762962.3.711.peg, 762962.3.1427_17.peg, HMPREF0782_RS11580, 762962.3.1426_19.peg, HMPREF0782_RS06275, 762962.3.574_16.peg, HMPREF0782_RS12420, HMPREF0782_RS09435, HMPREF0782_RS09440, HMPREF0782_RS09445, HMPREF0782_RS13000, 762962.3.620_20.peg